Cell Envelope Biosynthesis in an organism that the file does not name
Subsystem of Published model iTH366, a genome-scale metabolic model of an organism that the file does not name. It holds 5 reactions and 3 genes.
The model file names no subsystems; reactions are grouped by the subsystem or pathway that their identifiers have in BiGG, VMH, KEGG or MetaCyc, so a group may be only a fragment of its pathway.

1. glutamine-fructose-6-phosphate transaminase (isomerizing) (GF6PTA), EC 2.6.1.16
   D Fructose 6 phosphate + L_Glutamine => D Glucosamine 6 phosphate + L_Glutamate  (cytosol)
   Genes: PF10_0245

2. UDP-N-acetylglucosamine_diphosphorylase (UAGDP), EC 2.7.7.23
   N Acetyl D glucosamine 1 phosphate + H + UTP => Diphosphate + UDP N acetyl D glucosamine  (cytosol)
   Genes: MAL13P1_218

3. GDP-mannose_4,6-dehydratase (GMAND), EC 4.2.1.47
   GDP D mannose => GDP 4 dehydro 6 deoxy D mannose + H2O  (cytosol)
   Genes: PF08_0077

4. inositol-phosphate_phosphatase (MI1PP), EC 3.1.3.25
   H2O + 1D myo Inositol 1 phosphate => myo_Inositol + Phosphate  (cytosol)

5. UTP-glucose-1-phosphate_uridylyltransferase (GALUi), EC 2.7.7.64, 2.7.7.9
   D Glucose 1 phosphate + H + UTP => Diphosphate + UDPglucose  (cytosol)
   Genes: MAL13P1_218

Genes: PF10_0245, MAL13P1_218, PF08_0077